Phenylalanine metabolism in Mycobacterium ulcerans
Subsystem of 1809.26 (emmamglass/ProbioticsAndWomensHealth), a genome-scale metabolic model of Mycobacterium ulcerans. It holds 28 reactions and 84 genes.
The model file names no subsystems; reactions are grouped by the subsystem or pathway that their identifiers have in BiGG, VMH, KEGG or MetaCyc, so a group may be only a fragment of its pathway.
Gene identifiers with a prefix, such as dex:HWD60_13890, appear to be sequence matches in KEGG and can belong to other species.

1. 2,3-Dehydroadipyl-Coa Hydratase, EC 4.2.1.17
   (3S)-3-Hydroxyadipyl-CoA <=> 5-Carboxy-2-pentenoyl-CoA + H2O  (cytosol)
   Genes: dex:HWD60_13890 or mul:MUL_0756 or sdf:ACG33_12435 or mul:MUL_4076 or mul:MUL_4708 or mul:MUL_0210 or mul:MUL_1899 or mul:MUL_4113 or mul:MUL_0754 or mul:MUL_0295 or mmae:MMARE11_04330 or mul:MUL_0236 or mmi:MMAR_2863 or mul:MUL_0359 or mcht:MCHIJ_42380 or mmi:MMAR_4758 or mmae:MMARE11_22000 or mul:MUL_1114 or fal:FRAAL4766 or mmi:MMAR_5329 or mli:MULP_05221 or mhas:MHAS_00736 or mli:MULP_04986 or mli:MULP_04610 or mmae:MMARE11_50640 or mul:MUL_0985 or mmae:MMARE11_47820 or mul:MUL_1414 or stri:C7M71_000520 or mli:MULP_04184 or mul:MUL_3313 or mul:MUL_0713

2. 3-oxo-5,6-dehydrosuberyl-CoA thiolase, EC 2.3.1.16
   (5Z)-7-carboxy-3-oxohept-5-enoyl-CoA + CoA <=> Acetyl-CoA + 5-Carboxy-2-pentenoyl-CoA  (cytosol)
   Genes: bdm:EQG53_00650 or ros:CTJ15_16085 or kphy:AOZ06_45495 or mul:MUL_3887 or psuu:Psuf_001480 or aalg:AREALGSMS7_02917

3. Acetaldehyde Dehydrogenase (Acetylating), EC 1.2.1.10
   NAD + CoA + Acetaldehyde <=> NADH + Acetyl-CoA + H+  (cytosol)
   Genes: mul:MUL_4096 or mli:MULP_01623 or mul:MUL_3976

4. Succinyl-CoA:acetyl-CoA C-acyltransferase, EC 2.3.1.-, 2.3.1.16, 2.3.1.174
   Acetyl-CoA + Succinyl-CoA <=> 3-Oxoadipyl-CoA + CoA  (cytosol)
   Genes: mmi:MMAR_4788 or mul:MUL_2143 or mul:MUL_4955 or mul:MUL_0971 or mul:MUL_2563

5. 3-Hydroxyadipyl-Coa Dehydrogenase, EC 1.1.1.157, 1.1.1.35
   NAD + (3S)-3-Hydroxyadipyl-CoA <=> 3-Oxoadipyl-CoA + NADH + H+  (cytosol)
   Genes: mul:MUL_0295 or mul:MUL_4537 or mul:MUL_2558

6. Aminephen-Rxn.P, EC 1.4.3.21, 1.4.3.4, 1.4.3.6
   Phenethylamine + H2O + O2 => alpha-Tolualdehyde + NH3 + H2O2  (cytosol)
   Genes: mmi:MMAR_3362 or mul:MUL_2487

7. N-Benzoylglycine amidohydrolase, EC 3.5.1.32
   Hippurate + H2O <=> Glycine + Benzoate  (cytosol)
   Genes: aav:Aave_3677

8. 3-(3-Hydroxyphenyl)Propanoate,Nadh:Oxygen Oxidoreductase (2-Hydroxylating), EC 1.14.13.127
   Dihydro-3-coumaric acid + NADH + O2 + H+ => 2,3-Dihydroxyphenylpropanoate + H2O + NAD  (cytosol)
   Genes: fal:FRAAL2565 or roo:G5S37_12710 or aab:A4R43_34660 or arh:AHiyo8_50010 or mmi:MMAR_4777

9. 2,3-dihydroxypheylpropionate 1,2-dioxygenase, EC 1.13.11.16
   O2 + 2,3-Dihydroxyphenylpropanoate => 2-Hydroxy-6-oxonona-2,4-diene-1,9-dioate + H+  (cytosol)
   Genes: mul:MUL_0347

10. 2-Hydroxy-6-Oxonona-2,4-Diene-1,9-Dioate Succinylhydrolase, EC 3.7.1.-, 3.7.1.14
   2-Hydroxy-6-oxonona-2,4-diene-1,9-dioate + H2O => Succinate + H+ + Oxopent-4-enoate  (cytosol)
   Genes: niw:Nisw_08475

11. 2-oxopent-4-enoate hydratase, EC 4.2.1.80
   Oxopent-4-enoate + H2O <=> 4-Hydroxy-2-oxovalerate  (cytosol)
   Genes: mmi:MMAR_5023

12. 4-Hydroxy-2-Oxopentanoate Pyruvate-Lyase (Acetaldehyde-Forming), EC 4.1.3.39
   Pyruvate + Acetaldehyde <=> 4-Hydroxy-2-oxovalerate  (cytosol)
   Genes: mul:MUL_4095 or mul:MUL_2435

13. (2E)-3-(3-Hydroxyphenyl)Prop-2-Enoate,Nadh:Oxygen Oxidoreductase (2-Hydroxylating), EC 1.14.13.127
   3-Coumaric acid + NADH + O2 + H+ => 2,3-dihydroxicinnamic acid + H2O + NAD  (cytosol)
   Genes: fal:FRAAL2565 or roo:G5S37_12710 or aab:A4R43_34660 or arh:AHiyo8_50010 or mmi:MMAR_4777

14. 2,3-dihydroxycinnamate 1,2-dioxygenase, EC 1.13.11.16
   O2 + 2,3-dihydroxicinnamic acid => 2-Hydroxy-6-ketononatrienedioate + H+  (cytosol)
   Genes: mul:MUL_0347

15. 2-hydroxy-6-ketononotrienedioate hydrolase, EC 3.7.1.-, 3.7.1.14
   H2O + 2-Hydroxy-6-ketononatrienedioate => H+ + Fumarate + Oxopent-4-enoate  (cytosol)
   Genes: niw:Nisw_08475

16. trans-Cinnamate,NADH:oxygen oxidoreductase (2,3-hydroxylating), EC 1.14.12.19
   NADH + O2 + H+ + (E)-Cinnamate => cis-3-(3-Carboxyethenyl)-3,5-cyclohexadiene-1,2-diol + NAD  (cytosol)
   Genes: mul:MUL_0769

17. Caffeoyl-CoA O-methyltransferase, EC 2.1.1.104
   Caffeoyl-CoA + S-Adenosyl-L-methionine <=> Feruloyl-CoA + S-Adenosyl-homocysteine + H+  (cytosol)
   Genes: pjd:Pjdr2_2093 or opr:Ocepr_0065

18. 2-(1,2-Epoxy-1,2-Dihydrophenyl)Acetyl-Coa Isomerase, EC 5.3.3.18
   2-Oxepin-2(3H)-ylideneacetyl-CoA => 2-(1,2-Epoxy-1,2-dihydrophenyl)acetyl-CoA  (cytosol)
   Genes: bdm:EQG53_00650 or ros:CTJ15_16085 or kphy:AOZ06_45495 or mul:MUL_3887 or psuu:Psuf_001480 or aalg:AREALGSMS7_02917

19. Phenylalanine Transaminase, EC 2.6.1.1, 2.6.1.5, 2.6.1.57
   L-Glutamate + Phenylpyruvate <=> 2-Oxoglutarate + L-Phenylalanine  (cytosol)
   Genes: dge:Dgeo_1627 or mmi:MMAR_2396 or mmi:MMAR_5326 or mli:MULP_03541

20. L-Phenylalanine:Oxygen Oxidoreductase (Decarboxylating), EC 1.11.1.21, 1.11.1.7, 1.13.12.9
   O2 + L-Phenylalanine => H2O + CO2 + 2-Phenylacetamide  (cytosol)
   Genes: mul:MUL_2190

21. 2-phenylacetamide amidohydrolase, EC 3.5.1.4
   2-Phenylacetamide + H2O + H+ <=> PACT + NH3  (cytosol)
   Genes: mli:MULP_01103 or mli:MULP_02521 or mul:MUL_0689 or mul:MUL_2069 or lagg:B0E33_10030 or mli:MULP_05200 or mul:MUL_4478 or mmi:MMAR_3565 or mul:MUL_3616

22. Phenylacetate-Coa Ligase, EC 6.2.1.30
   ATP + CoA + PACT => PPi + AMP + 2 H+ + Phenylacetyl-CoA  (cytosol)
   Genes: dwd:DSCW_47150

23. phenylacetyl-CoA:quinone oxidoreductase, EC 1.17.5.1
   2 Chinone + Phenylacetyl-CoA + H2O <=> Phenylglyoxylyl-CoA + 2 Quinol  (cytosol)
   Genes: azd:CDA09_15515

24. phenylglyoxylyl-CoA hydrolase, EC 3.1.2.25
   H2O + Phenylglyoxylyl-CoA => Benzoylformate + CoA + H+  (cytosol)
   Genes: azd:CDA09_15515

25. R09840, EC 3.1.2.-
   H2O + Phenylacetyl-CoA => 2-phenylacetate + CoA + H+  (cytosol)
   Genes: mrh:MycrhN_4958

26. Phenylacetyl-Coa:Oxygen Oxidoreductase (1,2-Epoxidizing), EC 1.14.13.149
   NADPH + O2 + H+ + Phenylacetyl-CoA => H2O + NADP + 2-(1,2-Epoxy-1,2-dihydrophenyl)acetyl-CoA  (cytosol)
   Genes: npn:JI59_20045 or kqi:F1D05_35305

27. Phenylpropanoate:NAD+ delta2-oxidoreductase, EC 1.3.1.31
   NADH + H+ + (E)-Cinnamate <=> Phenylpropanoate + NAD  (cytosol)
   Genes: mta:Moth_2056

28. 3-phenylpropanoate,NADH:oxygen oxidoreductase (2,3-hydroxylating), EC 1.14.12.19
   Phenylpropanoate + NADH + O2 + H+ => cis-3-(3-carboxyethyl)-3,5-cyclohexadiene-1,2-diol + NAD  (cytosol)
   Genes: mul:MUL_0769